Fatty acid biosynthesis in Streptococcus agalactiae GB00653
Subsystem of AGORA2 Streptococcus agalactiae GB00653, a genome-scale metabolic model of Streptococcus agalactiae GB00653, version 2.01. It holds 3 reactions and 1 gene.

1. 3-Hydroxy-OPC4-CoA :NAD+ Oxidoreductase (HOPC4OR)
   3-Hydroxy-OPC4-CoA + NAD+ <=> 3-Oxo-OPC4-CoA + H+ + NADH  (cytosol)
   Genes: SAG0336_RS120420

2. 3-Hydroxy-OPC6-CoA:NAD+ Oxidoreductase (HOPC6OR)
   3-Hydroxy-OPC6-CoA + NAD+ <=> 3-Oxo-OPC6-CoA + H+ + NADH  (cytosol)
   Genes: SAG0336_RS120420

3. 3-Hydroxy-OPC8-CoA:NAD+ Oxidoreductase (HOPC8OR)
   3-Hydroxy-OPC8-CoA + NAD+ <=> 3-Oxo-OPC8-CoA + H+ + NADH  (cytosol)
   Genes: SAG0336_RS120420